Results_151006_Aerobic_0.25_iMM904_NADcorrected_1127_FTHFLm_Rintala_Aerobic (tlawrence3/Tasmanian-Devil): Transport, Endoplasmic Reticular
Organism: Saccharomyces cerevisiae S288C
10 reactions.
The model file names no subsystems; reactions are grouped by the subsystem or pathway that their identifiers have in BiGG, VMH, KEGG or MetaCyc, so a group may be only a fragment of its pathway.

reaction | equation | compartment | EC | gene rule | PMID
R_6PGLter: 6 phospho D glucono 1 5 lactone endoplasmic reticular transport via diffusion | 6 phospho D glucono 1 5 lactone [cytosol] ⇌ 6 phospho D glucono 1 5 lactone [endoplasmic reticulum] | several | - | - | -
R_DOLPt2er: Dolichol phosphate endoplasmic reticular transport via proton symport | Dolichol_phosphate [cytosol] + H [cytosol] ⇌ Dolichol_phosphate [endoplasmic reticulum] + H [endoplasmic reticulum] | several | - | - | -
R_ERGSTter: Ergosterol endoplasmic reticular transport | Ergosterol [endoplasmic reticulum] ⇌ Ergosterol [cytosol] | several | - | - | -
R_ERGTETROLter: Ergosta 5 6 22 24  28  tetraen 3beta ol endoplamic reticular transport | Ergosta 5 7 22 24 28 tetraen 3beta ol [cytosol] ⇌ Ergosta 5 7 22 24 28 tetraen 3beta ol [endoplasmic reticulum] | several | - | - | -
R_G6Pter: Glucose 6 phosphate endoplasmic reticular transport via diffusion | D Glucose 6 phosphate [cytosol] ⇌ D Glucose 6 phosphate [endoplasmic reticulum] | several | - | - | -
R_H2Oter: H2O endoplasmic reticulum transport | H2O [cytosol] ⇌ H2O [endoplasmic reticulum] | several | - | - | -
R_MANNANter: Mannan endoplasmic reticulum transport via diffusion | Mannan [cytosol] ⇌ Mannan [endoplasmic reticulum] | several | - | - | -
R_O2ter: O2  transport  endoplasmic reticulum | O2 [cytosol] ⇌ O2 [endoplasmic reticulum] | several | - | - | -
R_SQ23EPXter: Squalene 2 3 epoxide endoplamic reticular transport | S Squalene 2 3 epoxide [endoplasmic reticulum] ⇌ S Squalene 2 3 epoxide [cytosol] | several | - | - | -
R_SQLter: Squalene endoplamic reticular transport | Squalene [cytosol] ⇌ Squalene [endoplasmic reticulum] | several | - | - | -